A KEGG organism pathway
Organism: Podospora anserina (Eukaryotes > Fungi > Ascomycetes > Sordariomycetes) (part 2 of 2)
Genes are placed on KEGG's reference pathway by orthology. The organism may not use every step.

## Reaction sequence 14
Step 6: 2-Amino-3-carboxymuconate semialdehyde => Quinolinate. Quinolinate + H2O <=> 2-Amino-3-carboxymuconate semialdehyde (R04293). Non-enzymatic.
Step 7: Quinolinate => Nicotinate D-ribonucleotide. Nicotinate D-ribonucleotide + Diphosphate + CO2 <=> Quinolinate + 5-Phospho-alpha-D-ribose 1-diphosphate (R03348, EC 2.4.2.19). Catalysed by nicotinate-nucleotide pyrophosphorylase (carboxylating): PODANSg3931.
Step 8: Nicotinate D-ribonucleotide => Deamino-NAD+. ATP + Nicotinate D-ribonucleotide <=> Diphosphate + Deamino-NAD+ (R03005, EC 2.7.7.1, 2.7.7.18). Catalysed by nicotinamide mononucleotide adenylyltransferase: PODANSg3205.
Step 9: Deamino-NAD+ => NAD+. ATP + Deamino-NAD+ + L-Glutamine + H2O <=> AMP + Diphosphate + NAD+ + L-Glutamate (R00257, EC 6.3.5.1). Catalysed by NAD+ synthase (glutamine-hydrolysing): PODANSg8100.

## Reaction sequence 15 (genes listed for only part of it)
Step 1: D-Glucose 1-phosphate => UDP-glucose. UTP + D-Glucose 1-phosphate <=> Diphosphate + UDP-glucose (R00289, EC 2.7.7.9). Catalysed by UTP--glucose-1-phosphate uridylyltransferase: PODANSg10020.
Step 2: UDP-glucose => UDP-glucuronate. UDP-glucose + H2O + 2 NAD+ <=> UDP-glucuronate + 2 NADH + 2 H+ (R00286, EC 1.1.1.22). Catalysed by UDPglucose 6-dehydrogenase: PODANSg4717.
Step 3: UDP-glucuronate => beta-D-Glucuronoside. Reaction R01383. No gene is listed for this step.
Step 4: beta-D-Glucuronoside => D-Glucuronate. Reaction R01478. No gene is listed for this step.
Step 5: D-Glucuronate => L-Gulonate. L-Gulonate + NADP+ <=> D-Glucuronate + NADPH + H+ (R01481, EC 1.1.1.2). Catalysed by alcohol dehydrogenase (NADP+): PODANSg2904, PODANSg4584, PODANSg515.
Step 6: L-Gulonate => L-Gulono-1,4-lactone. L-Gulono-1,4-lactone + H2O <=> L-Gulonate (R02933, EC 3.1.1.17). Catalysed by gluconolactonase: PODANSg3564.
Step 7: L-Gulono-1,4-lactone => Ascorbate. L-Gulono-1,4-lactone + Oxygen <=> L-xylo-Hexulonolactone + Hydrogen peroxide (R03184, EC 1.1.3.8). Catalysed by L-gulonolactone oxidase: PODANSg2036. Then: Ascorbate <=> L-xylo-Hexulonolactone (R00647). Non-enzymatic. Alternatively: L-Gulono-1,4-lactone + Oxygen <=> Ascorbate + Hydrogen peroxide (R10053, EC 1.1.3.8). Catalysed by L-gulonolactone oxidase: PODANSg2036.

## Reaction sequence 16 (genes listed for only part of it)
Step 1: Glycine + NAD+ => ADP-5-ethyl-4-methylthiazole-2-carboxylate. NAD+ + Glycine + [Protein]-L-cysteine <=> ADP-5-ethyl-4-methylthiazole-2-carboxylate + Nicotinamide + [Protein]-dehydroalanine + 3 H2O (R10685, EC 2.4.2.60). Catalysed by cysteine-dependent adenosine diphosphate thiazole synthase: PODANSg1687.
Step 2: ADP-5-ethyl-4-methylthiazole-2-carboxylate => 2-(2-Carboxy-4-methylthiazol-5-yl)ethyl phosphate. Reaction R10711. No gene is listed for this step.
Step 3: New starting compound: Pyridoxal phosphate => 4-Amino-2-methyl-5-(phosphooxymethyl)pyrimidine. Reaction R10686. No gene is listed for this step.
Step 4: 4-Amino-2-methyl-5-(phosphooxymethyl)pyrimidine => 4-Amino-5-hydroxymethyl-2-methylpyrimidine diphosphate. ATP + 4-Amino-2-methyl-5-(phosphooxymethyl)pyrimidine <=> ADP + 4-Amino-5-hydroxymethyl-2-methylpyrimidine diphosphate (R04509, EC 2.7.4.7). Catalysed by hydroxymethylpyrimidine/phosphomethylpyrimidine kinase / thiaminase: PODANSg5541.
Step 5: 4-Amino-5-hydroxymethyl-2-methylpyrimidine diphosphate + 2-(2-Carboxy-4-methylthiazol-5-yl)ethyl phosphate => Thiamin monophosphate. 4-Amino-5-hydroxymethyl-2-methylpyrimidine diphosphate + 2-(2-Carboxy-4-methylthiazol-5-yl)ethyl phosphate <=> Thiamin monophosphate + Diphosphate + CO2 (R10712, EC 2.5.1.3). Catalysed by thiamine-phosphate diphosphorylase / hydroxyethylthiazole kinase: PODANSg4855.
Step 6: Thiamin monophosphate => Thiamine. Thiamin monophosphate + H2O <=> Thiamine + Orthophosphate (R02135, EC 3.1.3.1). Catalysed by alkaline phosphatase: PODANSg5128.
Step 7: Thiamine => Thiamin diphosphate. ATP + Thiamine <=> AMP + Thiamin diphosphate (R00619, EC 2.7.6.2). Catalysed by thiamine pyrophosphokinase: PODANSg270.

## Reaction sequence 17 (genes listed for only part of it)
Step 1: L-Valine <=> 3-Methyl-2-oxobutanoic acid. L-Valine + 2-Oxoglutarate <=> 3-Methyl-2-oxobutanoic acid + L-Glutamate (R01214, EC 2.6.1.42). Catalysed by branched-chain amino acid aminotransferase: PODANSg09827, PODANSg2994, PODANSg8851.
Step 2: 3-Methyl-2-oxobutanoic acid => 2-Dehydropantoate. 5,10-Methylenetetrahydrofolate + 3-Methyl-2-oxobutanoic acid + H2O <=> Tetrahydrofolate + 2-Dehydropantoate (R01226, EC 2.1.2.11). Catalysed by 3-methyl-2-oxobutanoate hydroxymethyltransferase: PODANSg3118.
Step 3: 2-Dehydropantoate => (R)-Pantoate. (R)-Pantoate + NADP+ <=> 2-Dehydropantoate + NADPH + H+ (R02472, EC 1.1.1.169). Catalysed by 2-dehydropantoate 2-reductase: PODANSg893.
Step 4: New starting compound: L-Aspartate => beta-Alanine. Reaction R00489. No gene is listed for this step.
Step 5: (R)-Pantoate + beta-Alanine => Pantothenate. ATP + (R)-Pantoate + beta-Alanine <=> AMP + Diphosphate + Pantothenate (R02473, EC 6.3.2.1). Catalysed by pantoate--beta-alanine ligase: PODANSg6117.

## Reaction sequence 18 (genes listed for only part of it)
Step 1: Pantothenate => D-4'-Phosphopantothenate. ATP + Pantothenate <=> ADP + D-4'-Phosphopantothenate (R03018, EC 2.7.1.33). Catalysed by type II pantothenate kinase: PODANSg3917.
Step 2: D-4'-Phosphopantothenate => (R)-4'-Phosphopantothenoyl-L-cysteine. ATP + D-4'-Phosphopantothenate + L-Cysteine <=> AMP + Diphosphate + (R)-4'-Phosphopantothenoyl-L-cysteine (R04230, EC 6.3.2.51). Catalysed by phosphopantothenate---cysteine ligase (ATP): PODANSg4220.
Step 3: (R)-4'-Phosphopantothenoyl-L-cysteine => Pantetheine 4'-phosphate. (R)-4'-Phosphopantothenoyl-L-cysteine <=> Pantetheine 4'-phosphate + CO2 (R03269, EC 4.1.1.36). Catalysed by phosphopantothenoylcysteine decarboxylase: PODANSg9115.
Step 4: Pantetheine 4'-phosphate => Dephospho-CoA. Reaction R03035. No gene is listed for this step.
Step 5: Dephospho-CoA => CoA. ATP + Dephospho-CoA <=> ADP + CoA (R00130, EC 2.7.1.24). Catalysed by dephospho-CoA kinase: PODANSg4919.

## Reaction sequence 19 (genes listed for only part of it)
Step 1: GTP => (8S)-3',8-Cyclo-7,8-dihydroguanosine 5'-triphosphate. GTP + S-Adenosyl-L-methionine + Reduced acceptor <=> (8S)-3',8-Cyclo-7,8-dihydroguanosine 5'-triphosphate + 5'-Deoxyadenosine + L-Methionine + Acceptor (R09394, EC 4.1.99.22). Catalysed by GTP 3',8-cyclase: PODANSg5081.
Step 2: (8S)-3',8-Cyclo-7,8-dihydroguanosine 5'-triphosphate => Precursor Z. Reaction R11372. No gene is listed for this step.
Step 3: Precursor Z => Molybdopterin. Precursor Z + 2 Thiocarboxy-[sulfur-carrier protein] <=> Molybdopterin + 2 Sulfur-carrier protein (R09395, EC 2.8.1.12). Catalysed by molybdopterin synthase catalytic subunit: PODANSg2008.
Step 4: Molybdopterin => Adenylated molybdopterin. ATP + Molybdopterin <=> Diphosphate + Adenylated molybdopterin (R09726, EC 2.7.7.75). Catalysed by gephyrin: PODANSg7356.
Step 5: Adenylated molybdopterin => Molybdoenzyme molybdenum cofactor. Adenylated molybdopterin + Molybdate <=> Molybdoenzyme molybdenum cofactor + AMP + H2O (R09735, EC 2.10.1.1). Catalysed by gephyrin: PODANSg7356.

## Further reactions
- Malonyl-[acp] methyl ester => 3-Ketoglutaryl-[acp] methyl ester. Malonyl-[acp] methyl ester + Malonyl-[acyl-carrier protein] <=> 3-Ketoglutaryl-[acp] methyl ester + CO2 + Acyl-carrier protein (R10115, EC 2.3.1.179). Catalysed by 3-oxoacyl-[acyl-carrier-protein] synthase II: PODANSg5352.
- 3-Ketoglutaryl-[acp] methyl ester => 3-Hydroxyglutaryl-[acp] methyl ester. 3-Ketoglutaryl-[acp] methyl ester + NADPH + H+ <=> 3-Hydroxyglutaryl-[acp] methyl ester + NADP+ (R10116, EC 1.1.1.100). Catalysed by 3-oxoacyl-[acyl-carrier protein] reductase: PODANSg09804, PODANSg1466, PODANSg447.
- Glutaryl-[acp] methyl ester => 3-Ketopimeloyl-[acp] methyl ester. Glutaryl-[acp] methyl ester + Malonyl-[acyl-carrier protein] <=> 3-Ketopimeloyl-[acp] methyl ester + CO2 + Acyl-carrier protein (R10119, EC 2.3.1.179). Catalysed by 3-oxoacyl-[acyl-carrier-protein] synthase II: PODANSg5352.
- 3-Ketopimeloyl-[acp] methyl ester => 3-Hydroxypimeloyl-[acp] methyl ester. 3-Ketopimeloyl-[acp] methyl ester + NADPH + H+ <=> 3-Hydroxypimeloyl-[acp] methyl ester + NADP+ (R10120, EC 1.1.1.100). Catalysed by 3-oxoacyl-[acyl-carrier protein] reductase: PODANSg09804, PODANSg1466, PODANSg447.
- 5-Methoxy-2-methyl-3-(all-trans-polyprenyl)benzene-1,4-diol => 3-Demethylubiquinol. 5-Methoxy-2-methyl-3-(all-trans-polyprenyl)benzene-1,4-diol + Reduced acceptor + Oxygen <=> 3-Demethylubiquinol + Acceptor + H2O (R12067, EC 1.14.99.60). Catalysed by 3-demethoxyubiquinol 3-hydroxylase: PODANSg955.
- D-Fructose 6-phosphate => D-Mannose 6-phosphate. D-Mannose 6-phosphate <=> D-Fructose 6-phosphate (R00772, EC 5.3.1.8). Catalysed by mannose-6-phosphate isomerase: PODANSg1213, PODANSg236.
- D-Mannose 6-phosphate <=> D-Mannose 1-phosphate (R01818, EC 5.4.2.8). Catalysed by phosphomannomutase: PODANSg10015.
- D-Mannose 1-phosphate => GDP-mannose. GTP + D-Mannose 1-phosphate <=> Diphosphate + GDP-mannose (R00885, EC 2.7.7.13). Catalysed by mannose-1-phosphate guanylyltransferase: PODANSg3088, PODANSg3357.
- 6-(Hydroxymethyl)-7,8-dihydropterin => Dihydropteroate. 6-(Hydroxymethyl)-7,8-dihydropterin + 4-Aminobenzoate <=> Dihydropteroate + H2O (R03066, EC 2.5.1.15). Catalysed by 2-amino-4-hydroxy-6-hydroxymethyldihydropteridine diphosphokinase / dihydropteroate synthase: PODANSg3603.
- 6-Hydroxymethyl-7,8-dihydropterin diphosphate => Dihydropteroate. 6-Hydroxymethyl-7,8-dihydropterin diphosphate + 4-Aminobenzoate <=> Diphosphate + Dihydropteroate (R03067, EC 2.5.1.15). Catalysed by 2-amino-4-hydroxy-6-hydroxymethyldihydropteridine diphosphokinase / dihydropteroate synthase: PODANSg3603.
- Dihydropteroate => Dihydrofolate. ATP + Dihydropteroate + L-Glutamate <=> ADP + Orthophosphate + Dihydrofolate (R02237, EC 6.3.2.12, 6.3.2.17). Catalysed by folylpolyglutamate synthase: PODANSg09389, PODANSg09390; dihydrofolate synthase: PODANSg8090.
- Dihydrofolate <=> Tetrahydrofolate. Tetrahydrofolate + NAD+ <=> Dihydrofolate + NADH + H+ (R00936, EC 1.5.1.3). Catalysed by dihydrofolate reductase: PODANSg5354.
- Dihydrofolate <=> Tetrahydrofolate. Tetrahydrofolate + NADP+ <=> Dihydrofolate + NADPH + H+ (R00939, EC 1.5.1.3). Catalysed by dihydrofolate reductase: PODANSg5354.
- 2-Oxo-3-hydroxy-4-phosphobutanoate <=> O-Phospho-4-hydroxy-L-threonine. O-Phospho-4-hydroxy-L-threonine + 2-Oxoglutarate <=> 2-Oxo-3-hydroxy-4-phosphobutanoate + L-Glutamate (R05085, EC 2.6.1.52). Catalysed by phosphoserine aminotransferase: PODANSg8362.
- Pyridoxine phosphate => Pyridoxal phosphate. Pyridoxine phosphate + Oxygen <=> Hydrogen peroxide + Pyridoxal phosphate (R00278, EC 1.4.3.5). Catalysed by pyridoxamine 5'-phosphate oxidase: PODANSg7151.
- 3-Aminopropanal => beta-Alanine. 3-Aminopropanal + NAD+ + H2O <=> beta-Alanine + NADH + H+ (R00904, EC 1.2.1.3). Catalysed by aldehyde dehydrogenase (NAD+): PODANSg3433, PODANSg4863, PODANSg7034.
- 8-Amino-7-(carboxyamino)nonanoate => Dethiobiotin. 8-Amino-7-(carboxyamino)nonanoate + ATP <=> Dethiobiotin + ADP + Orthophosphate (R12934, EC 6.3.3.3). Catalysed by bifunctional dethiobiotin synthetase / spermidine---8-amino-7-oxononanoate transaminase: PODANSg531.
- [Lipoyl-carrier protein E2]-N6-octanoyl-L-lysine => Enzyme N6-(dihydrolipoyl)lysine. [Lipoyl-carrier protein E2]-N6-octanoyl-L-lysine + [Fe-S] cluster scaffold protein carrying a [4Fe-4S]2+ cluster + 2 S-Adenosyl-L-methionine + 2 Reduced [2Fe-2S] ferredoxin + 8 H+ <=> Enzyme N6-(dihydrolipoyl)lysine + [Fe-S] cluster scaffold protein + 2 Hydrogen sulfide + 4 Fe2+ + 2 L-Methionine + 2 5'-Deoxyadenosine + 2 Oxidized [2Fe-2S] ferredoxin (R12423, EC 2.8.1.8). Catalysed by lipoyl synthase: PODANSg3928.
- D-Ribose 5-phosphate + D-Glyceraldehyde 3-phosphate + L-Glutamine => Pyridoxal phosphate. D-Ribose 5-phosphate + D-Glyceraldehyde 3-phosphate + L-Glutamine <=> Pyridoxal phosphate + L-Glutamate + 3 H2O + Orthophosphate (R10089, EC 4.3.3.6). Catalysed by pyridoxal 5'-phosphate synthase pdxS subunit: PODANS72p025; pyridoxal 5'-phosphate synthase pdxT subunit: PODANS72p024.
- 7,8-Dihydroneopterin 3'-triphosphate => 7,8-Dihydroneopterin. 7,8-Dihydroneopterin 3'-triphosphate + 3 H2O <=> 7,8-Dihydroneopterin + 3 Orthophosphate (R04620, EC 3.1.3.1). Catalysed by alkaline phosphatase: PODANSg5128; alkaline phosphatase D: PODANSg6385, PODANSg7784, PODANSg784, PODANSg9036.
- Chorismate => 4-Amino-4-deoxychorismate. Chorismate + L-Glutamine <=> 4-Amino-4-deoxychorismate + L-Glutamate (R01716, EC 2.6.1.85). Catalysed by para-aminobenzoate synthetase: PODANSg8366.
- 4-Amino-4-deoxychorismate => 4-Aminobenzoate. 4-Amino-4-deoxychorismate <=> 4-Aminobenzoate + Pyruvate (R05553, EC 4.1.3.38). Catalysed by 4-amino-4-deoxychorismate lyase: PODANSg8822, PODANSg8932.
- Phylloquinone => Phylloquinol. Phylloquinone + NADH + H+ <=> Phylloquinol + NAD+ (R03816, EC 1.6.5.2). Catalysed by NAD(P)H dehydrogenase (quinone): PODANSg09906.
- Heme => Heme O. Heme + H2O + trans,trans-Farnesyl diphosphate <=> Heme O + Diphosphate (R07411, EC 2.5.1.141). Catalysed by heme o synthase: PODANSg2746.
- Heme O => Heme A. Heme O + H2O + 2 Acceptor <=> Heme A + 2 Reduced acceptor (R07412, EC 1.17.99.9). Catalysed by heme a synthase: PODANSg2901.
- GTP => 7,8-Dihydroneopterin 3'-triphosphate. GTP + H2O <=> 7,8-Dihydroneopterin 3'-triphosphate + Formate (R00424, EC 3.5.4.16). Catalysed by GTP cyclohydrolase IA: PODANSg157.
- 4-Methyl-5-(2-phosphooxyethyl)thiazole + 4-Amino-5-hydroxymethyl-2-methylpyrimidine diphosphate => Thiamin monophosphate. 4-Amino-5-hydroxymethyl-2-methylpyrimidine diphosphate + 4-Methyl-5-(2-phosphooxyethyl)thiazole <=> Diphosphate + Thiamin monophosphate (R03223, EC 2.5.1.3). Catalysed by thiamine-phosphate diphosphorylase / hydroxyethylthiazole kinase: PODANSg4855.
- Menaquinone => Menaquinol. Menaquinone + H+ + NADH <=> Menaquinol + NAD+ (R02964, EC 1.6.5.2). Catalysed by NAD(P)H dehydrogenase (quinone): PODANSg09906.
- NAD+ => NADP+. ATP + NAD+ <=> ADP + NADP+ (R00104, EC 2.7.1.23). Catalysed by NAD+ kinase: PODANSg09465, PODANSg8151.
- Dihydrofolate <=> Folate. Dihydrofolate + NAD+ <=> Folate + NADH + H+ (R02235, EC 1.5.1.3). Catalysed by dihydrofolate reductase: PODANSg5354.
- Folate => Tetrahydrofolate. Tetrahydrofolate + 2 NAD+ <=> Folate + 2 NADH + 2 H+ (R00937, EC 1.5.1.3). Catalysed by dihydrofolate reductase: PODANSg5354.
- Tetrahydrofolate <=> THF-L-glutamate. ATP + Tetrahydrofolate + L-Glutamate <=> ADP + Orthophosphate + THF-L-glutamate (R00942, EC 6.3.2.17). Catalysed by folylpolyglutamate synthase: PODANSg09389, PODANSg09390.
- Folate => Tetrahydrofolate. Tetrahydrofolate + 2 NADP+ <=> Folate + 2 NADPH + 2 H+ (R00940, EC 1.5.1.3). Catalysed by dihydrofolate reductase: PODANSg5354.
- Dihydrofolate <=> Folate. Dihydrofolate + NADP+ <=> Folate + NADPH + H+ (R02236, EC 1.5.1.3). Catalysed by dihydrofolate reductase: PODANSg5354.
- Thiamine => 5-(2-Hydroxyethyl)-4-methylthiazole + 4-Amino-5-hydroxymethyl-2-methylpyrimidine. Thiamine + H2O <=> 4-Amino-5-hydroxymethyl-2-methylpyrimidine + 5-(2-Hydroxyethyl)-4-methylthiazole + H+ (R02133, EC 3.5.99.2). Catalysed by hydroxymethylpyrimidine/phosphomethylpyrimidine kinase / thiaminase: PODANSg5541.
- 4-Amino-5-hydroxymethyl-2-methylpyrimidine => 4-Amino-2-methyl-5-(phosphooxymethyl)pyrimidine. ATP + 4-Amino-5-hydroxymethyl-2-methylpyrimidine <=> ADP + 4-Amino-2-methyl-5-(phosphooxymethyl)pyrimidine (R03471, EC 2.7.1.49). Catalysed by hydroxymethylpyrimidine/phosphomethylpyrimidine kinase / thiaminase: PODANSg5541.
- 5-(2-Hydroxyethyl)-4-methylthiazole => 4-Methyl-5-(2-phosphooxyethyl)thiazole. ATP + 5-(2-Hydroxyethyl)-4-methylthiazole <=> ADP + 4-Methyl-5-(2-phosphooxyethyl)thiazole (R04448, EC 2.7.1.50). Catalysed by thiamine-phosphate diphosphorylase / hydroxyethylthiazole kinase: PODANSg4855.
- Enzyme N6-(dihydrolipoyl)lysine <=> Enzyme N6-(lipoyl)lysine. Enzyme N6-(dihydrolipoyl)lysine + NAD+ <=> Enzyme N6-(lipoyl)lysine + NADH + H+ (R07618, EC 1.8.1.4). Catalysed by dihydrolipoyl dehydrogenase: PODANSg9262.
- Pyridoxal <=> Pyridoxal phosphate. ATP + Pyridoxal <=> ADP + Pyridoxal phosphate (R00174, EC 2.7.1.35). Catalysed by pyridoxine kinase: PODANSg5790.
- L-Methionine => S-Adenosyl-L-methionine. Orthophosphate + Diphosphate + S-Adenosyl-L-methionine <=> ATP + L-Methionine + H2O (R00177, EC 2.5.1.6). Catalysed by S-adenosylmethionine synthetase: PODANSg4155.
- Nicotinate => Nicotinate D-ribonucleotide. Nicotinate D-ribonucleotide + Diphosphate + ADP + Orthophosphate <=> Nicotinate + 5-Phospho-alpha-D-ribose 1-diphosphate + ATP + H2O + H+ (R01724, EC 6.3.4.21). Catalysed by nicotinate phosphoribosyltransferase: PODANSg09475.
- Pyridoxine <=> Pyridoxine phosphate. ATP + Pyridoxine <=> ADP + Pyridoxine phosphate (R01909, EC 2.7.1.35). Catalysed by pyridoxine kinase: PODANSg5790.
- 3-(4-Hydroxyphenyl)pyruvate => Homogentisate. 3-(4-Hydroxyphenyl)pyruvate + Oxygen <=> Homogentisate + CO2 (R02521, EC 1.13.11.27). Catalysed by 4-hydroxyphenylpyruvate dioxygenase: PODANSg6688.
- L-Cysteine => [Enzyme]-S-sulfanylcysteine. [Enzyme]-cysteine + L-Cysteine <=> [Enzyme]-S-sulfanylcysteine + L-Alanine (R07460, EC 2.8.1.7). Catalysed by cysteine desulfurase: PODANSg7828.
- Octanoic acid => [Lipoyl-carrier protein E2]-N6-octanoyl-L-lysine. ATP + Octanoic acid + Lipoyl-carrier protein E2 <=> [Lipoyl-carrier protein E2]-N6-octanoyl-L-lysine + AMP + Diphosphate (R12429, EC 6.3.1.20). Catalysed by lipoate---protein ligase: PODANSg6825.
- 7,8-Dihydrobiopterin => Tetrahydrobiopterin. Tetrahydrobiopterin + NADP+ <=> 7,8-Dihydrobiopterin + NADPH + H+ (R11765, EC 1.5.1.3). Catalysed by dihydrofolate reductase: PODANSg5354.
- THF-polyglutamate <=> THF-polyglutamate. ATP + THF-polyglutamate(n) + L-Glutamate <=> ADP + Orthophosphate + THF-polyglutamate(n+1) (R04241, EC 6.3.2.17). Catalysed by folylpolyglutamate synthase: PODANSg09389, PODANSg09390.

The pathway described above: Biosynthesis of cofactors - Podospora anserina
KEGG pathway pan01240

## Modules complete in this genome
- Ubiquinone biosynthesis, eukaryotes, 4-hydroxybenzoate + polyprenyl-PP => ubiquinone (M00128)
- Adenine ribonucleotide biosynthesis, IMP => ADP,ATP (M00049)
- Pyrimidine ribonucleotide biosynthesis, UMP => UDP/UTP,CDP/CTP (M00052)
- C1-unit interconversion, eukaryotes (M00141)
- Glutathione biosynthesis, glutamate => glutathione (M00118)
- Biotin biosynthesis, pimeloyl-ACP/CoA => biotin (M00123)
- Heme biosynthesis, animals and fungi, glycine => heme (M00868)
- Lipoic acid biosynthesis, eukaryotes, octanoyl-ACP => dihydrolipoyl-H (M00882)
- Pyridoxal phosphate biosynthesis, R5P + glyceraldehyde-3P + glutamine => pyridoxal-P (M00916)
